Mergem of Model Exported from COBRA Toolbox translated to bigg (mergem v1.1.0) (felipeg210303/GEMcompare): genome-scale metabolic model of an organism or community that the file does not name
File mergem_pan_model_bigg.xml in the GitHub repository felipeg210303/GEMcompare.

The model has 2239 reactions, 1847 metabolites and 4 genes. Metabolites by compartment: cytoplasm 1506, extracellular space 341.
The model file names no subsystems; reactions are grouped by the subsystem or pathway that their identifiers have in BiGG, VMH, KEGG or MetaCyc, so a group may be only a fragment of its pathway.

Subsystems (reactions, genes):
- Reactions with no subsystem: 1275, 3
- Transport: 260, 2
- Transport, Inner Membrane: 35, 2
- Lipid Metabolism: 32, 0
- Transport, extracellular: 25, 3
- Amino acids and related molecules: 25, 0
- Alternate Carbon Metabolism: 24, 1
- Transport, Outer Membrane Porin: 24, 1
- Cofactor and Prosthetic Group Biosynthesis: 22, 0
- Fatty acid biosynthesis: 21, 0
- Cell Envelope Biosynthesis: 21, 1
- Nucleotide Salvage Pathway: 21, 0
- Amino Acid Metabolism: 13, 0
- Transport, Mitochondrial: 12, 1
- Nucleotide Metabolism: 12, 0
- Arginine and proline metabolism: 11, 0
- Lipids: 11, 1
- Glycerophospholipid metabolism: 10, 0
- Pentose phosphate pathway: 10, 0
- Carbohydrates and related molecules: 10, 1
- Glycolysis / Gluconeogenesis: 10, 0
- Histidine metabolism: 9, 0
- Cofactor and Prosthetic Group Metabolism: 9, 0
- Fatty acid biosynthesis, mitochondria: 8, 0
- Valine, leucine, and isoleucine metabolism: 8, 0
- Purine and Pyrimidine Biosynthesis: 8, 0
- Oxidative Phosphorylation: 7, 0
- Exchange/demand reaction: 7, 2
- Pyruvate metabolism: 7, 0
- Glycine, serine and threonine metabolism: 7, 0
- Transport, chloroplast: 6, 1
- Transport, Lysosomal: 6, 1
- Transport, Peroxisomal: 6, 1
- Inorganic Ion Transport and Metabolism: 6, 0
- Cell Wall/Membrane/Envelope Metabolism: 5, 0
- Purine catabolism: 5, 0
- Transport, Outer Membrane: 5, 1
- Transport, Nuclear: 5, 1
- Fatty acid synthesis: 5, 0
- Porphyrin and chlorophyll metabolism: 5, 0
- Nucleotides and nucleic acids: 5, 0
- Valine, leucine and isoleucine degradation: 5, 0
- Fatty acid oxidation: 5, 0
- Membrane Lipid Metabolism: 4, 0
- Nitrogen metabolism: 4, 0
- Intracellular demand: 4, 2
- Fructose and mannose metabolism: 4, 1
- Transport, Endoplasmic Reticular: 4, 1
- Carbohydrate Metabolism: 4, 0
- Phenylalanine, tyrosine and tryptophan biosynthesis: 4, 0
- Folate Metabolism: 4, 0
- Purine metabolism: 4, 0
- NAD Biosynthesis: 4, 0
- Fatty Acid Degradation: 4, 0
- Cell wall biosynthesis: 3, 0
- Coenzymes and prosthetic groups: 3, 0
- Aminosugar metabolism: 3, 0
- Starch and sucrose metabolism: 3, 0
- Alanine and Aspartate Metabolism: 3, 0
- Membrane bioenergetics: 3, 0
- tRNA charging: 3, 0
- Sulfur metabolism: 3, 0
- Glyoxylate and dicarboxylate metabolism: 3, 0
- Nucleotides: 3, 0
- Other function: 3, 0
- Lysine degradation: 3, 0
- Methionine Metabolism: 3, 0
- Transport, mitochondria: 2, 0
- Amino acid metabolism: Aminoacyl-tRNA biosynthesis: 2, 0
- D-Alanine metabolism: 2, 1
- Intracellular source/sink: 2, 1
- Butanoate metabolism: 2, 0
- Energy Production and Conversion: 2, 0
- Aminobenzoate degradation: 2, 0
- Amino sugar and nucleotide sugar metabolism: 2, 0
- Methane metabolism: 2, 0
- Glycolysis/Gluconeogenesis/Entner-Doudoroff pathway: 2, 0
- Pyrimidine metabolism: 2, 0
- Murein Recycling: 2, 0
- Citric Acid Cycle: 2, 0
- Ubiquinone and other terpenoid-quinone biosynthesis: 2, 0
- Glycine, serine and threonine metabolism;Lysine biosynthesis: 2, 0
- Cell wall: 2, 0
- Glyoxylate Metabolism: 2, 0
- Amino acid metabolism: Cysteine and Methionine metabolism: 2, 0
- Riboflavin metabolism: 2, 0
- Ascorbate and aldarate metabolism: 2, 0
- Citrate cycle (TCA cycle): 2, 0
- Galactose metabolism: 2, 0
- Cysteine Metabolism: 2, 0
- Biosynthesis of steroids: 2, 0
- Glycine and Serine Metabolism: 2, 0
- Inositol phosphate metabolism: 2, 0
- Valine, leucine and isoleucine biosynthesis: 2, 0
- Terpenoid backbone biosynthesis: 2, 0
- Glutamate metabolism: 1, 0
- Other Amino Acid Metabolism: 1, 0
- Central Metabolism: 1, 0
- 2PG transport: 1, 1
- Transport, eyespot: 1, 1
- Biomass and maintenance functions: 1, 1
- Biosynthesis of steroids: Terpenoid backbone synthesis: 1, 0
- Transport, Golgi Apparatus: 1, 1
- Quinone Biosynthesis: 1, 1
- SOB reactions: 1, 1
- Transport, cytosol: 1, 1
- fatty acid elongation -- saturated: 1, 0
- Biotin metabolism: 1, 0
- TETRAHYDROBIOPTERIN METABOLISM: 1, 0
- heterolactic fermentation: 1, 0
- Selenoamino acid metabolism: 1, 0
- Sphingolipid metabolism: 1, 0
- Fatty acid elongation: 1, 0
- superpathway of phospholipid biosynthesis I (bacteria): 1, 0
- Pentose and glucuronate interconversions: 1, 0
- Biosynthesis of steroids: Ubiquinone/Terpenoid-quinone biosynthesis: 1, 0
- ROS Detoxification: 1, 0
- Heme Biosynthesis: 1, 0
- Carotenoid biosynthesis: 1, 0
- Teichoic acid biosynthesis: 1, 0
- Purine metabolism (De novo): 1, 0
- Folate biosynthesis: 1, 0
- siderophore biosynthesis: 1, 0
- Naphthalene degradation: 1, 0
- Propanoate metabolism: 1, 0
- TCA cycle;Carbon fixation;CO2 fixation: 1, 0
- Inositol Metabolism: 1, 0
- Alternate Carbon and Nitrogen source, Amines and Polyamines Metabolism: 1, 0
- Glycine, serine, alanine, and threonine metabolism: 1, 0
- Aminosugars metabolism: 1, 0
- Methionine metabolism;Urea cycle and metabolism of amino groups: 1, 0
- NAD Metabolism: 1, 0
- Peptidoglycan Metabolism: 1, 0
- Polyprenyl Metabolism: 1, 0
- poly(ribitol phosphate) wall teichoic acid biosynthesis I (B. subtilis): 1, 0
- Penicillin and cephalosporin biosynthesis: 1, 0
- Raffinose Metabolism: 1, 0
- kanosamine biosynthesis II: 1, 0
- Cysteine and methionine metabolism: 1, 0
- Amino acid metabolism: Glycine, Serine and Threonine metabolism: 1, 0
- Amino acid metabolism: Proline and Arginine metabolism: 1, 0
- Phosphate and sulfur: 1, 0
- acetyl-CoA fermentation to butanoate II: 1, 0
- Phenylacetyl-CoA pathway: 1, 0
- molybdenum cofactor biosynthesis: 1, 0
- Anaplerotic Reactions: 1, 0
- Transport, Vacuolar: 1, 0
- Transport, glyoxysome: 1, 0
- Peptidoglycan biosynthesis: 1, 0
- Amino acid metabolism: Homoserine biosynthesis: 1, 0
- Glutamate metabolism;Nitrogen metabolism;Arginine and proline metabolism: 1, 0
- Cysteine metabolism;Sulfur metabolism: 1, 0
- biotin biosynthesis II: 1, 0
- Lipoic acid metabolism: 1, 0
- Tyrosine, Tryptophan, and Phenylalanine Metabolism: 1, 0
- Fatty Acid Metabolism: 1, 0
- Thiamine metabolism: 1, 0
- Phosphonate and phosphinate metabolism: 1, 0
- Tryptophan metabolism: 1, 0
- Purine synthesis: 1, 0
- Cofactor biosynthesis: Biotin biosynthesis: 1, 0
- Pantothenate and CoA biosynthesis: 1, 0
- Amino acid metabolism: Lysine biosynthesis: 1, 0
- Tyrosine metabolism: 1, 0
- COA SYNTHESIS: 1, 0
- Glutathione metabolism: 1, 0
- Glycolysis / Gluconeogenesis;Alanine and aspartate metabolism: 1, 0
- Phenylalanine metabolism: 1, 0
- N6-L-threonylcarbamoyladenosine37-modified tRNA biosynthesis: 1, 0
- Urea cycle/amino group metabolism: 1, 0
- Fatty acid degradation, peroxisome: 1, 0
- Methionine and cysteine metabolism: 1, 0

Biomass reaction B subtilis biomass  demand: 0.000367 10-Formyltetrahydrofolate + 0.266902 L-Alanine + 0.00467 AMP + 0.193021 L-Arginine + 0.147987 L-Asparagine + 0.148014 L-Aspartate + 105.053 ATP + 0.003205 Calcium + 5e-06 Cardiolipin B subtilis + 0.000251 CDP + 0.001042 CMP + 0.038902 CTP + 0.05699 L-Cysteine + 0.00011 Diglucosyl 1 2 diacylglycerol + 0.022982 DATP + 0.01738 DCTP + 0.017398 DGTP + 0.022899 DTTP + 0.00345 Iron (Fe3+) + 0.00018 GDP + 0.260335 L-Glutamine + 0.260378 L-Glutamate + 0.408288 Glycine + 0.000503 GMP + 0.003624 Glycerol teichoic acid n45 unlinked unsubstituted + 0.002347 Glycerol teichoic acid n45 unlinked D ala substituted + 0.001819 Glycerol teichoic acid n45 unlinked glucose substituted + 0.062667 GTP + 105 H2O + 0.081739 L-Histidine + 0.269905 L-Isoleucine + 0.706312 Potassium + 0.346445 L-Leucine + 7e-06 Lipoteichoic acid n24 linked glucose substituted + 6e-06 Lipoteichoic acid n24 linked N acetyl D glucosamine + 1.8e-05 Lipoteichoic acid n24 linked D alanine substituted + 1.5e-05 Lipoteichoic acid n24 linked unsubstituted + 0.323093 L-Lysine + 2.2e-05 Lysylphophatidylglycerol + 8.6e-05 Monoglucosyl 1 2 diacylglycerol + 0.113326 L-Methionine + 0.101714 Magnesium + 0.000266 Menaquinol 7 + 0.016164 Nicotinamide adenine dinucleotide + 0.000934 Nicotinamide adenine dinucleotide phosphate + 0.000216 Nicotinamide adenine dinucleotide phosphate - reduced + 0.101817 Peptidoglycan subunit of Bacillus subtilis + 0.000176 Phosphatidylglycerol B subtils + 0.175939 L-Phenylalanine + 0.000918 Diphosphate + 0.160642 L-Proline + 0.00056 Phosphatidylethanolamine B subtilis + 0.216213 L-Serine + 6.6e-05 Triglucosyl 1 2 diacylglycerol + 0.003112 Minor teichoic acid acetylgalactosamine glucose phosphate n30 + 0.186317 L-Threonine + 0.054336 L-Tryptophan + 0.110824 L-Tyrosine + 0.041501 UTP + 0.306734 L-Valine => 104.997 ADP + 105 H+ + 104.986 Phosphate